Cardiolipin Biosynthesis CL(18:1(11Z)/18:2(9Z,12Z)/22:6(4Z,7Z,10Z,13Z,16Z,19Z)/18:2(9Z,12Z)) (SMP0078911, PW079927)

Organism: Bos taurus
Category: Metabolic

Summary
Cardiolipin (CL) is an important component of the inner mitochondrial membrane where it constitutes about 20% of the total lipid composition. It is essential for the optimal function of numerous enzymes that are involved in mitochondrial energy metabolism. (Wikipedia) Cardiolipin biosynthesis occurs mainly in the mitochondria, but there also exists an alternative synthesis route for CDP-diacylglycerol that takes place in the endoplasmic reticulum. This second route may supplement this pathway. All membrane-localized enzymes are coloured dark green in the image. First, dihydroxyacetone phosphate (or glycerone phosphate) from glycolysis is used by the cytosolic enzyme glycerol-3-phosphate dehydrogenase [NAD(+)] to synthesize sn-glycerol 3-phosphate. Second, the mitochondrial outer membrane enzyme glycerol-3-phosphate acyltransferase esterifies an acyl-group to the sn-1 position of sn-glycerol 3-phosphate to form 1-acyl-sn-glycerol 3-phosphate (lysophosphatidic acid or LPA). Third, the enzyme 1-acyl-sn-glycerol-3-phosphate acyltransferase converts LPA into phosphatidic acid (PA or 1,2-diacyl-sn-glycerol 3-phosphate) by esterifying an acyl-group to the sn-2 position of the glycerol backbone. PA is then transferred to the inner mitochondrial membrane to continue cardiolipin synthesis. Fourth, magnesium-dependent phosphatidate cytidylyltransferase catalyzes the conversion of PA into CDP-diacylglycerol. Fifth, CDP-diacylglycerol--glycerol-3-phosphate 3-phosphatidyltransferase synthesizes phosphatidylglycerophosphate (PGP). Sixth, phosphatidylglycerophosphatase and protein-tyrosine phosphatase dephosphorylates PGP to form phosphatidylglycerol (PG). Last, cardiolipin synthase catalyzes the synthesis of cardiolipin by transferring a phosphatidyl group from a second CDP-diacylglycerol to PG. It requires a divalent metal cation cofactor.

Reactions
1. NADH + Dihydroxyacetone phosphate + Hydrogen Ion => NAD + Glycerol 3-phosphate; catalyst: Glycerol-3-phosphate dehydrogenase [NAD(+)], cytoplasmic (GPD1)
2. Glycerol 3-phosphate + cis-Vaccenoyl-CoA => Coenzyme A + LPA(18:1(11Z)/0:0); catalyst: Dihydroxyacetone phosphate acyltransferase (GNPAT)
3. Linoleoyl-CoA + LPA(18:1(11Z)/0:0) => Coenzyme A + PA(18:1(11Z)/18:2(9Z,12Z)); catalyst: 1-acyl-sn-glycerol-3-phosphate acyltransferase delta (AGPAT4)
4. Transport: PA(18:1(11Z)/18:2(9Z,12Z)) [Mitochondrial Outer Membrane] => PA(18:1(11Z)/18:2(9Z,12Z)) [Mitochondrial Inner Membrane]
5. PA(18:1(11Z)/18:2(9Z,12Z)) + Cytidine triphosphate => CDP-DG(18:1(11Z)/18:2(9Z,12Z)) + Pyrophosphate; catalyst: Phosphatidate cytidylyltransferase 2 (CDS2); EC 2.7.7.41
6. CDP-DG(18:1(11Z)/18:2(9Z,12Z)) + Glycerol 3-phosphate => Cytidine monophosphate + PGP(18:1(11Z)/18:2(9Z,12Z)); catalyst: CDP-diacylglycerol--glycerol-3-phosphate 3-phosphatidyltransferase, mitochondrial (PGS1); EC 2.7.8.5
7. PGP(18:1(11Z)/18:2(9Z,12Z)) + Water => PG(18:1(11Z)/18:2(9Z,12Z)) + Phosphate; catalyst: Protein tyrosine phosphatase, mitochondrial 1 (PTPMT1)
8. CDP-DG(22:6(4Z,7Z,10Z,13Z,16Z,19Z)/18:2(9Z,12Z)) + PG(18:1(11Z)/18:2(9Z,12Z)) => Cytidine monophosphate + CL(18:1(11Z)/18:2(9Z,12Z)/22:6(4Z,7Z,10Z,13Z,16Z,19Z)/18:2(9Z,12Z)); catalyst: CRLS1 protein (CRLS1)

Linked pathways
Glycolysis via Dihydroxyacetone phosphate

Proteins
Glycerol-3-phosphate dehydrogenase [NAD(+)], cytoplasmic (GPD1, Q5EA88); Phosphatidate cytidylyltransferase 2 (CDS2, A0JNC1); Dihydroxyacetone phosphate acyltransferase (GNPAT, A4IF87); CDP-diacylglycerol--glycerol-3-phosphate 3-phosphatidyltransferase, mitochondrial (PGS1, Q2KJ28); CRLS1 protein (CRLS1, A5PJS7); Protein tyrosine phosphatase, mitochondrial 1 (PTPMT1, Q2NKZ7); 1-acyl-sn-glycerol-3-phosphate acyltransferase delta (AGPAT4, Q5E9R2)

Metabolites
CDP-DG(18:1(11Z)/18:2(9Z,12Z)); CDP-DG(22:6(4Z,7Z,10Z,13Z,16Z,19Z)/18:2(9Z,12Z)); CL(18:1(11Z)/18:2(9Z,12Z)/22:6(4Z,7Z,10Z,13Z,16Z,19Z)/18:2(9Z,12Z)); Coenzyme A; Cytidine monophosphate; Cytidine triphosphate; Dihydroxyacetone phosphate; Glycerol 3-phosphate; Hydrogen Ion; LPA(18:1(11Z)/0:0); Linoleoyl-CoA; NAD; NADH; PA(18:1(11Z)/18:2(9Z,12Z)); PG(18:1(11Z)/18:2(9Z,12Z)); PGP(18:1(11Z)/18:2(9Z,12Z)); Phosphate; Pyrophosphate; Water; cis-Vaccenoyl-CoA